blankName (QuantitativeBiology/ai-hackathon-humangem): Beta oxidation of di-unsaturated fatty acids (n-6) (mitochondrial)
Organism: Homo sapiens
18 reactions and 13 genes.

1. MAR03275, EC 1.3.8.7, 1.3.8.8, 1.3.8.9, 1.3.99.-
   FAD + linoleoyl-CoA => FADH2 + trans,cis,cis-2,9,12-octadecatrienoyl-CoA  (mitochondria)
   Genes: ACADVL or ACADL or ACADM or ACAD9
   Evidence: PMID 8973539, 10407780, 11356167
   MetaNetX MNXR125224
   Note: Harpers illustrated Biochemistry (2009) 28th edition page 242, ISBN:9781282335806

2. MAR03277, EC 4.2.1.17
   H2O + trans,cis,cis-2,9,12-octadecatrienoyl-CoA => (3S)-3-hydroxylinoleoyl-CoA  (mitochondria)
   Genes: HADHA
   Evidence: PMID 9920399, 10407780, 7923814, 9568246
   Note: Harpers illustrated Biochemistry (2009) 28th edition page 242, ISBN:9781282335806

3. MAR03278, EC 1.1.1.35, 1.1.1.211
   (3S)-3-hydroxylinoleoyl-CoA + NAD+ => 3-oxolinoleoyl-CoA + H+ + NADH  (mitochondria)
   Genes: HSD17B10 and HADHA and HADH
   Evidence: PMID 7846063
   Note: Harpers illustrated Biochemistry (2009) 28th edition page 242, ISBN:9781282335806

4. MAR03279, EC 2.3.1.16, 1.1.1.211
   3-oxolinoleoyl-CoA + CoA => acetyl-CoA + cis,cis-palmito-7,10-dienoyl-CoA  (mitochondria)
   Genes: HADHA and HADHB and ACAA2
   Evidence: PMID 10407780, 9920399, 7923814, 9568246
   Note: Harpers illustrated Biochemistry (2009) 28th edition page 242, ISBN:9781282335806

5. MAR03280, EC 1.3.8.7, 1.3.8.8, 1.3.8.9, 1.3.99.-
   cis,cis-palmito-7,10-dienoyl-CoA + FAD => FADH2 + trans,cis,cis-2,7,10-hexadecatrienoyl-CoA  (mitochondria)
   Genes: ACADVL or ACADL or ACADM or ACAD9
   Evidence: PMID 8973539, 10407780, 11356167

6. MAR03281, EC 4.2.1.17
   H2O + trans,cis,cis-2,7,10-hexadecatrienoyl-CoA => (3S)-3-hydroxy-cis,cis-palmito-7,10-dienoyl-CoA  (mitochondria)
   Genes: HADHA
   Evidence: PMID 9920399, 9568246, 7923814, 10407780, 7775433, 10407780

7. MAR03282, EC 1.1.1.35, 1.1.1.211
   (3S)-3-hydroxy-cis,cis-palmito-7,10-dienoyl-CoA + NAD+ => 3-oxo-cis,cis-7,10-hexadecadienoyl-CoA + H+ + NADH  (mitochondria)
   Genes: HSD17B10 and HADHA and HADH
   Evidence: PMID 10407780, 7775433

8. MAR03283, EC 2.3.1.16, 1.1.1.211
   3-oxo-cis,cis-7,10-hexadecadienoyl-CoA + CoA => acetyl-CoA + cis,cis-myristo-5,8-dienoyl-CoA  (mitochondria)
   Genes: HADHA and HADHB and ACAA2
   Evidence: PMID 10407780, 9568246, 7923814, 9920399, 7775433, 10407780

9. MAR03284, EC 1.3.8.7, 1.3.8.8, 1.3.8.9, 1.3.99.-
   cis,cis-myristo-5,8-dienoyl-CoA + FAD => FADH2 + trans-2-cis,cis-5,8-tetradecatrienoyl-CoA  (mitochondria)
   Genes: ACADVL or ACADL or ACADM or ACAD9
   Evidence: PMID 8973539, 10407780, 11356167

10. MAR03285, EC 4.2.1.17
   H2O + trans-2-cis,cis-5,8-tetradecatrienoyl-CoA => 3(S)-hydroxy-(5Z,8Z)-tetradecadienoyl-CoA  (mitochondria)
   Genes: HADHA

11. MAR03286, EC 1.1.1.35, 1.1.1.211
   3(S)-hydroxy-(5Z,8Z)-tetradecadienoyl-CoA + NAD+ => 3-oxo-cis,cis-5,8-tetradecadienoyl-CoA + H+ + NADH  (mitochondria)
   Genes: HSD17B10 and HADHA and HADH

12. MAR03287, EC 2.3.1.16, 1.1.1.211
   3-oxo-cis,cis-5,8-tetradecadienoyl-CoA + CoA => acetyl-CoA + cis,cis-3,6-dodecadienoyl-CoA  (mitochondria)
   Genes: HADHA and HADHB and ACAA2

13. cis,cis-3,6-Dodecadienoyl-CoA delta3-cis-delta2-trans-isomerase, EC 5.3.3.8, 5.3.3.-
   cis,cis-3,6-dodecadienoyl-CoA => trans,cis-lauro-2,6-dienoyl-CoA  (mitochondria)
   Genes: ECH1 or ECI1 or ECI2
   Evidence: PMID 10407780
   KEGG R04756; MetaNetX MNXR109096

14. MAR03290, EC 4.2.1.17
   H2O + trans,cis-lauro-2,6-dienoyl-CoA => (3S)-3-hydroxydodec-cis-6-enoyl-CoA  (mitochondria)
   Genes: HADHA or ECHS1
   Evidence: PMID 9920399, 10407780, 7923814, 9568246
   MetaNetX MNXR125225

15. MAR03292, EC 1.1.1.35, 1.1.1.211
   (3S)-3-hydroxydodec-cis-6-enoyl-CoA + NAD+ => 3-oxolaur-6-cis-enoyl-CoA + H+ + NADH  (mitochondria)
   Genes: HSD17B10 and HADHA and HADH

16. MAR03293, EC 2.3.1.16, 1.1.1.211
   3-oxolaur-6-cis-enoyl-CoA + CoA => 4-cis-decenoyl-CoA + acetyl-CoA  (mitochondria)
   Genes: HADHA and HADHB and ACAA2
   Evidence: PMID 7923814, 9920399, 10407780, 9568246

17. MAR03294, EC 1.3.8.7, 1.3.8.8, 1.3.8.9, 1.3.99.-
   4-cis-decenoyl-CoA + FAD => 2-trans-4-cis-decadienoyl-CoA + FADH2  (mitochondria)
   Genes: ACADVL or ACADL or ACADM or ACAD9
   Evidence: PMID 8973539, 10407780, 11356167

18. MAR03298, EC 5.3.3.8
   (2E)-decenoyl-CoA <=> trans-3-decenoyl-CoA  (mitochondria)
   Genes: ECI1 or ECI2
   Evidence: PMID 11356164, 7775433
   Rhea 45753, 45752; MetaNetX MNXR118942